Propanoate metabolism in Saccharomyces cerevisiae S288C
Subsystem of The Consensus Genome-Scale Metabolic Model of Yeast (hongzhonglu/digital_cell_course), a genome-scale metabolic model of Saccharomyces cerevisiae S288C. It holds 3 reactions and 2 genes.

1. 2-methylcitrate synthase, EC 2.3.3.1
   H2O + oxaloacetate + propionyl-CoA → 2-methylcitrate + CoA + H+  (mitochondrion)
   Genes: CIT3 [YPR001W]
   Evidence: PMID 16332871

2. aconitase, EC 4.2.1.79
   2-methylcitrate ⇌ (2S,3R)-3-hydroxybutane-1,2,3-tricarboxylic acid  (mitochondrion)
   Genes: PDH1 [YPR002W]
   Evidence: PMID 16332871

3. methylglyoxal synthase
   dihydroxyacetone phosphate → methylglyoxal + phosphate  (cytoplasm)